2-Oxocarboxylic acid metabolism - Acholeplasma oculi
KEGG pathway aoc01210
Organism: Acholeplasma oculi (Prokaryotes > Bacteria > Mycoplasmatota > Acholeplasma)
Genes are placed on KEGG's reference pathway by orthology. The organism may not use every step.
Class: Pathway map

[Reactions]
* 3-Methyl-2-oxobutanoic acid <=> L-Valine. L-Valine + 2-Oxoglutarate <=> 3-Methyl-2-oxobutanoic acid + L-Glutamate (R01214, EC 2.6.1.42). Catalysed by branched-chain amino acid aminotransferase: ilvE (Aocu_03400).
* (S)-3-Methyl-2-oxopentanoic acid <=> L-Isoleucine. L-Isoleucine + 2-Oxoglutarate <=> (S)-3-Methyl-2-oxopentanoic acid + L-Glutamate (R02199, EC 2.6.1.42). Catalysed by branched-chain amino acid aminotransferase: ilvE.
* L-Aspartate => 4-Phospho-L-aspartate. ATP + L-Aspartate <=> ADP + 4-Phospho-L-aspartate (R00480, EC 2.7.2.4). Catalysed by aspartate kinase: thrA (Aocu_09000).
* 4-Phospho-L-aspartate => L-Aspartate 4-semialdehyde. L-Aspartate 4-semialdehyde + Orthophosphate + NADP+ <=> 4-Phospho-L-aspartate + NADPH + H+ (R02291, EC 1.2.1.11). Catalysed by aspartate-semialdehyde dehydrogenase: asd (Aocu_08980).
* Links 2-Oxoglutarate + L-Phenylalanine and L-Glutamate + Phenylpyruvate. L-Phenylalanine + 2-Oxoglutarate <=> Phenylpyruvate + L-Glutamate (R00694, EC 2.6.1.1). Catalysed by aspartate aminotransferase: nifS (Aocu_14290).
* Links 2-Oxoglutarate + L-Tyrosine and L-Glutamate + 3-(4-Hydroxyphenyl)pyruvate. L-Tyrosine + 2-Oxoglutarate <=> 3-(4-Hydroxyphenyl)pyruvate + L-Glutamate (R00734, EC 2.6.1.1). Catalysed by aspartate aminotransferase: nifS.
* 2-Oxoglutarate => Succinyl-CoA. 2-Oxoglutarate + CoA + NAD+ <=> Succinyl-CoA + CO2 + NADH + H+ (R08549, EC 1.2.1.105). Catalysed by dihydrolipoyl dehydrogenase: lpd (Aocu_00930).
* 2-Oxoadipate => Glutaryl-CoA. 2-Oxoadipate + CoA + NAD+ <=> Glutaryl-CoA + CO2 + NADH + H+ (R01933, EC 1.2.1.-). Catalysed by dihydrolipoyl dehydrogenase: lpd.
* Pyruvate => Acetyl-CoA. Pyruvate + CoA + NAD+ <=> Acetyl-CoA + CO2 + NADH + H+ (R00209, EC 1.2.1.104). Catalysed by pyruvate dehydrogenase E1 component subunit alpha: pdhA (Aocu_00900); pyruvate dehydrogenase E1 component subunit beta: pdhB (Aocu_00910); dihydrolipoyl dehydrogenase: lpd; pyruvate dehydrogenase E2 component (dihydrolipoyllysine-residue acetyltransferase): aceF (Aocu_00920).
* 3-Methyl-2-oxobutanoic acid => 2-Methylpropanoyl-CoA. 3-Methyl-2-oxobutanoic acid + CoA + NAD+ <=> 2-Methylpropanoyl-CoA + CO2 + NADH + H+ (R01210, EC 1.2.1.25). Catalysed by dihydrolipoyl dehydrogenase: lpd.
* 2-Oxobutanoate <=> (S)-2-Aminobutanoate. (S)-2-Aminobutanoate + 2-Oxoglutarate <=> 2-Oxobutanoate + L-Glutamate (R10991, EC 2.6.1.42). Catalysed by branched-chain amino acid aminotransferase: ilvE.
* (S)-3-Methyl-2-oxopentanoic acid => (S)-2-Methylbutanoyl-CoA. (S)-3-Methyl-2-oxopentanoic acid + CoA + NAD+ <=> (S)-2-Methylbutanoyl-CoA + CO2 + NADH + H+ (R03171, EC 1.2.1.25). Catalysed by dihydrolipoyl dehydrogenase: lpd.
* Oxaloacetate <=> L-Aspartate. L-Aspartate + 2-Oxoglutarate <=> Oxaloacetate + L-Glutamate (R00355, EC 2.6.1.1). Catalysed by aspartate aminotransferase: nifS.
* 4-Methyl-2-oxopentanoate <=> L-Leucine. L-Leucine + 2-Oxoglutarate <=> 4-Methyl-2-oxopentanoate + L-Glutamate (R01090, EC 2.6.1.42). Catalysed by branched-chain amino acid aminotransferase: ilvE.
* 4-Methyl-2-oxopentanoate => 3-Methylbutanoyl-CoA. 4-Methyl-2-oxopentanoate + CoA + NAD+ <=> 3-Methylbutanoyl-CoA + CO2 + NADH + H+ (R01651, EC 1.2.1.25). Catalysed by dihydrolipoyl dehydrogenase: lpd.
* Links 2-Oxo-5-methylthiopentanoic acid and Homomethionine. 2-Oxo-5-methylthiopentanoic acid + L-Amino acid <=> Homomethionine + 2-Oxo acid (R08622, EC 2.6.1.-). Catalysed by branched-chain amino acid aminotransferase: ilvE.
* Links 2-Oxo-6-methylthiohexanoic acid and Dihomomethionine. 2-Oxo-6-methylthiohexanoic acid + L-Amino acid <=> Dihomomethionine + 2-Oxo acid (R08626, EC 2.6.1.-). Catalysed by branched-chain amino acid aminotransferase: ilvE.

[Modules complete in this genome]
* Pyruvate oxidation, pyruvate => acetyl-CoA (M00307)
